PHAs Metabolism in Acetivibrio ethanolgignens ACET 33324
Subsystem of EMBL GEMs Acetivibrio ethanolgignens ACET 33324, a genome-scale metabolic model of Acetivibrio ethanolgignens ACET 33324. It holds 4 reactions and 1 gene.
The model file names no subsystems; reactions are grouped by the subsystem or pathway that their identifiers have in BiGG, VMH, KEGG or MetaCyc, so a group may be only a fragment of its pathway.

1. 3 Hydroxyacyl ACPCoA Transacylase (3HAACOAT100)
   (R)-3-Hydroxydecanoyl-[acyl-carrier protein] + CoA <=> Acyl carrier protein + (R)-Hydroxydecanoyl-CoA  (cytosol)

2. 3 Hydroxyacyl ACPCoA Transacylase (3HAACOAT60)
   (R)-3-Hydroxyhexanoyl-[acyl-carrier protein] + CoA <=> Acyl carrier protein + (R)-Hydroxyhexanoyl-CoA  (cytosol)

3. 3R  3 Hydroxyacyl CoANADP oxidoreductase (RHACOAR60), EC 1.1.1.36
   3-Oxohexanoyl-CoA + H+ + NADPH <=> NADP+ + (R)-Hydroxyhexanoyl-CoA  (cytosol)
   Genes: WP_058353967.1

4. 3R  3 Hydroxyacyl CoANADP oxidoreductase (RHACOAR100), EC 1.1.1.36
   3-Oxodecanoyl-CoA + H+ + NADPH <=> NADP+ + (R)-Hydroxydecanoyl-CoA  (cytosol)
   Genes: WP_058353967.1